output_orthofinder_from_UTI89 (PaulineGHG/aucomana), a genome-scale metabolic model of an organism or community that the file does not name: subsystems with one or two reactions (part 1 of 6)

L-carnitine degradation III
- (S)-malate + NAD+ -> pyruvate + CO2 + NADH in the cytosol. NAD-dependent malic enzyme, encoded by LF82_1254.

L-malate degradation II
- (S)-malate + NAD+ -> pyruvate + CO2 + NADH in the cytosol. NAD-dependent malic enzyme, encoded by LF82_1254.

glycerol-3-phosphate shuttle
- glycerone phosphate + NADH + H+ -> sn-glycerol 3-phosphate + NAD+ in the cytosol. glycerol-3-phosphate dehydrogenase (NAD+), encoded by LF82_0919.
- an electron-transfer quinone + sn-glycerol 3-phosphate -> an electron-transfer quinol + glycerone phosphate in the cytosol. anaerobic glycerol-3-phosphate dehydrogenase, encoded by (LF82_0865) or (LF82_0863) or (LF82_0864) or (LF82_0866).

phosphatidate biosynthesis (yeast)
- glycerone phosphate + NADH + H+ -> sn-glycerol 3-phosphate + NAD+ in the cytosol. glycerol-3-phosphate dehydrogenase (NAD+), encoded by LF82_0919.

photosynthesis light reactions
- NADP+ + H+ + 2 a reduced ferredoxin [iron-sulfur] cluster <-> 2 an oxidized ferredoxin [iron-sulfur] cluster + NADPH in the extracellular. flavodoxin NADP+ reductase, encoded by LF82_0730.

NADPH to cytochrome c oxidase via plastocyanin
- NADP+ + H+ + 2 a reduced ferredoxin [iron-sulfur] cluster <-> 2 an oxidized ferredoxin [iron-sulfur] cluster + NADPH in the extracellular. flavodoxin NADP+ reductase, encoded by LF82_0730.
- 4 a reduced plastocyanin [cytosol] + dioxygen [extracellular] + 8 H+ [extracellular] -> 4 H+ [cytosol] + 4 an oxidized plastocyanin [cytosol] + 2 H2O [extracellular]. hypothetical protein YjiJ, encoded by (LF82_2760) or (LF82_3484).

formate oxidation to CO2
- formate + NAD+ <-> CO2 + NADH in the cytosol. FocA formate FNT transporter, encoded by (LF82_1051) or (LF82_3700) or (LF82_0631) or (LF82_0630) or (LF82_0634) or (LF82_2821) or (LF82_0720) or (LF82_0627) or (LF82_0632) or (LF82_0635).

oxalate degradation VI
- formate + NAD+ <-> CO2 + NADH in the cytosol. FocA formate FNT transporter, encoded by (LF82_1051) or (LF82_3700) or (LF82_0631) or (LF82_0630) or (LF82_0634) or (LF82_2821) or (LF82_0720) or (LF82_0627) or (LF82_0632) or (LF82_0635).

oxalate degradation III
- formate + NAD+ <-> CO2 + NADH in the cytosol. FocA formate FNT transporter, encoded by (LF82_1051) or (LF82_3700) or (LF82_0631) or (LF82_0630) or (LF82_0634) or (LF82_2821) or (LF82_0720) or (LF82_0627) or (LF82_0632) or (LF82_0635).

carbon tetrachloride degradation II
- carbon monoxide + H2O + 2 an oxidized ferredoxin [iron-sulfur] cluster <-> CO2 + 2 a reduced ferredoxin [iron-sulfur] cluster + 2 H+ in the cytosol. xanthine dehydrogenase iron-sulfur binding subunit, encoded by (LF82_0966) or (LF82_2445).
- formate + NADP+ <-> CO2 + NADPH in the cytosol. hypothetical protein YgfK, encoded by LF82_3172.

hydrogen production VI
- carbon monoxide + H2O + 2 an oxidized ferredoxin [iron-sulfur] cluster <-> CO2 + 2 a reduced ferredoxin [iron-sulfur] cluster + 2 H+ in the cytosol. xanthine dehydrogenase iron-sulfur binding subunit, encoded by (LF82_0966) or (LF82_2445).
- H2 + 2 an oxidized ferredoxin [iron-sulfur] cluster <-> 2 a reduced ferredoxin [iron-sulfur] cluster + 2 H+ in the cytosol. electron transport protein HydN, encoded by (LF82_1062) or (LF82_1057) or (LF82_1072) or (LF82_1050) or (LF82_1049).

reductive acetyl coenzyme A pathway II (autotrophic methanogens)
- carbon monoxide + H2O + 2 an oxidized ferredoxin [iron-sulfur] cluster <-> CO2 + 2 a reduced ferredoxin [iron-sulfur] cluster + 2 H+ in the cytosol. xanthine dehydrogenase iron-sulfur binding subunit, encoded by (LF82_0966) or (LF82_2445).
- H2O + 2 an oxidized ferredoxin [iron-sulfur] cluster + a formylmethanofuran <-> 2 a reduced ferredoxin [iron-sulfur] cluster + a methanofuran + CO2 + H+ in the cytosol. putative ferredoxin-like protein YdhY, encoded by LF82_2867.

L-valine degradation III (oxidative Stickland reaction)
- L-valine + 2-oxoglutarate <-> L-glutamate + 3-methyl-2-oxobutanoate in the cytosol. branched-chain amino acid aminotransferase, encoded by LF82_1105.
- 3-methyl-2-oxobutanoate + CoA + 2 an oxidized ferredoxin [iron-sulfur] cluster <-> isobutanoyl-CoA + CO2 + 2 a reduced ferredoxin [iron-sulfur] cluster + H+ in the cytosol. ferredoxin-type protein: electron transfer, encoded by LF82_1456.

uracil degradation I (reductive)
- 5,6-dihydrouracil + NADP+ <-> uracil + NADPH + H+ in the cytosol. hypothetical protein YeiA, encoded by LF82_3007.

benzoyl-CoA degradation II (anaerobic)
- benzoyl-CoA + 2 a reduced ferredoxin [iron-sulfur] cluster + 2 ATP + 2 H2O -> cyclohex-1,5-diene-1-carbonyl-CoA + 2 an oxidized ferredoxin [iron-sulfur] cluster + 2 ADP + 2 phosphate in the cytosol. hypothetical protein YjiL, encoded by (LF82_3486) or (LF82_3487).

benzoyl-CoA degradation III (anaerobic)
- benzoyl-CoA + 2 a reduced ferredoxin [iron-sulfur] cluster + 2 ATP + 2 H2O -> cyclohex-1,5-diene-1-carbonyl-CoA + 2 an oxidized ferredoxin [iron-sulfur] cluster + 2 ADP + 2 phosphate in the cytosol. hypothetical protein YjiL, encoded by (LF82_3486) or (LF82_3487).

tetrahydropteridine recycling
- a 4a-hydroxytetrahydropteridine -> a 6,7-dihydropteridine + H2O in the cytosol. molybdopterin biosynthesis, protein B, encoded by LF82_1366.
- a 6,7-dihydropteridine + NAD(P)H + H+ -> a 5,6,7,8-tetrahydropteridine + NAD(P)+ in the cytosol. dihydropteridine reductase, ferrisiderophore reductase activity, encoded by (LF82_1012) or (LF82_1483).

nitrate reduction IV (dissimilatory)
- nitrate + 2 a reduced [NapC protein] + 2 H+ -> H2O + 2 an oxidized [NapC protein] + nitrite in the extracellular. cytochrome c-type protein TorY, encoded by (LF82_1457) or (LF82_1469) or (LF82_1472) or (LF82_1455) or (LF82_1460) or (LF82_1461) or (LF82_1452) or (LF82_1462) or (LF82_1459) or (LF82_2285) or (LF82_2290) or (LF82_1468) or (LF82_1458) or (LF82_1453) or (LF82_1454) or (LF82_1471).
- nitrite + 8 H+ + 6 a reduced c-type cytochrome -> ammonium + 2 H2O + 6 an oxidized c-type cytochrome in the extracellular. NrfA, cytochrome C552, subunit of nitrite reductase complex, encoded by LF82_1520.

assimilatory sulfate reduction I
- 3'-phosphoadenylyl-sulfate + a reduced thioredoxin -> adenosine 3',5'-bisphosphate + an oxidized thioredoxin + sulfite + 2 H+ in the cytosol. hypothetical protein YbdN, encoded by LF82_0415.
- sulfite + 3 NADPH + 5 H+ -> hydrogen sulfide + 3 H2O + 3 NADP+ in the cytosol. sulfite reductase, encoded by (LF82_0417) or (LF82_0416).

ascorbate glutathione cycle
- dehydroascorbate + 2 glutathione -> L-ascorbate + glutathione disulfide in the cytosol. glutaredoxin 1, encoded by LF82_0926.

ascorbate recycling (cytosolic)
- dehydroascorbate + 2 glutathione -> L-ascorbate + glutathione disulfide in the cytosol. glutaredoxin 1, encoded by LF82_0926.

coenzyme B/coenzyme M regeneration I (methanophenazine-dependent)
- CoB-CoM heterodisulfide + dihydromethanophenazine -> coenzyme B + coenzyme M + methanophenazine in the cytosol. putative electron transport protein YkgF, encoded by LF82_3515.

fructose degradation
- ATP + β-D-fructofuranose 1-phosphate -> H+ + ADP + β-D-fructose 1,6-bisphosphate in the cytosol. fructose-1-phosphate kinase, encoded by LF82_0744.

phosphopantothenate biosynthesis III (archaebacteria)
- 5,10-methylene-tetrahydromethanopterin + 3-methyl-2-oxobutanoate + H2O -> 2-dehydropantoate + tetrahydromethanopterin in the cytosol. 3-methyl-2-oxobutanoate hydroxymethyltransferase, encoded by LF82_1592.
- H+ + 2-dehydropantoate + NADPH -> (R)-pantoate + NADP+ in the cytosol. 2-dehydropantoate reductase, encoded by LF82_1595.

2-methylcitrate cycle I
- (2S,3S)-2-methylcitrate <-> cis-2-methylaconitate + H2O in the cytosol. 2-methylcitrate dehydratase, encoded by LF82_1741.
- (2R,3S)-2-methylisocitrate <-> cis-2-methylaconitate + H2O in the cytosol. aconitate hydratase 2, encoded by LF82_0019.

2-oxobutanoate degradation II
- 2 an oxidized ferredoxin [iron-sulfur] cluster + CoA + 2-oxobutanoate <-> 2 a reduced ferredoxin [iron-sulfur] cluster + CO2 + H+ + propanoyl-CoA in the cytosol. ferredoxin-type protein: electron transfer, encoded by LF82_1456.

cyclopropane fatty acid (CFA) biosynthesis
- S-adenosyl-L-methionine + a [phospholipid] cis-olefinic fatty acid -> a [phospholipid] fatty acid containing cyclopropane + S-adenosyl-L-homocysteine + H+ in the cytosol. cyclopropane fatty acyl phospholipid synthase, encoded by LF82_0286.

peptidoglycan biosynthesis III (mycobacteria)
- decaprenyl-diphospho-N-acetylmuramoyl-pentapeptide + UDP-N-acetyl-α-D-glucosamine -> H+ + decaprenyl-pyrophosphoryl-(N-acetylglucosamine)-N-acetylmuramyl-(pentapeptide) + UDP in the cytosol. UDP-N-acetylglucosamine--N-acetylmuramyl- (pentapeptide) pyrophosphoryl-undecaprenol N-acetylglucosamine transferase, encoded by LF82_1421.
- 2 ditrans,octacis-undecaprenyldiphospho-[(N-acetyl-β-D-glucosaminyl)-(1,4)-]-N-acetyl-α-D-muramoyl-L-alanyl-γ-D-glutamyl-meso-2,6-diaminopimeloyl-D-alanyl-D-alanine -> di-trans,octa-cis-undecaprenyl diphosphate + ditrans,octacis-undecaprenyldiphospho-[(N-acetyl-β-D-glucosaminyl)-(1,4)-]-N-acetyl-α-D-muramoyl-L-alanyl-γ-D-glutamyl-meso-2,6-diaminopimeloyl-D-alanyl-D-alanine in the cytosol. penicillin-binding protein 1A, encoded by (LF82_0760) or (LF82_1390).

heparan sulfate biosynthesis
- UDP-N-acetyl-α-D-glucosamine + a 3-O-[β-D-GlcA-(1→3)-α-D-GlcNAc-(1→4)-β-D-GlcA-(1→3)-β-D-Gal-(1→3)-β-D-Gal-(1→4)-β-D-Xyl]-L-seryl-[protein] -> a 3-O-[α-D-GlcNAc-(1→4)-β-D-GlcA-(1→3)-α-D-GlcNAc-(1→4)-β-D-GlcA-(1→3)-β-D-Gal-(1→3)-β-D-Gal-(1→4)-β-D-Xyl]-L-seryl-[protein] + UDP + H+ in the cytosol. hydrogenase-1 operon protein HyaF, encoded by LF82_1054.

protein O-mannosylation I (yeast)
- GDP-α-D-mannose + a dolichyl phosphate -> a dolichyl β-D-mannosyl phosphate + GDP in the cytosol. putative dolichyl-phosphate beta-D-mannosyltransferase yfbI, encoded by LF82_0139.

protein N-glycosylation initial phase (eukaryotic)
- GDP-α-D-mannose + a dolichyl phosphate -> a dolichyl β-D-mannosyl phosphate + GDP in the cytosol. putative dolichyl-phosphate beta-D-mannosyltransferase yfbI, encoded by LF82_0139.

protein O-mannosylation II (mammals, core M1 and core M2)
- GDP-α-D-mannose + a dolichyl phosphate -> a dolichyl β-D-mannosyl phosphate + GDP in the cytosol. putative dolichyl-phosphate beta-D-mannosyltransferase yfbI, encoded by LF82_0139.

protein O-mannosylation III (mammals, core M3)
- GDP-α-D-mannose + a dolichyl phosphate -> a dolichyl β-D-mannosyl phosphate + GDP in the cytosol. putative dolichyl-phosphate beta-D-mannosyltransferase yfbI, encoded by LF82_0139.

streptomycin biosynthesis
- scyllo-inosose + L-glutamine <-> 1-amino-1-deoxy-scyllo-inositol + 2-oxoglutaramate in the cytosol. putative glutamine-scyllo-inositol transaminase, encoded by LF82_0137.
- α-D-glucopyranose 1-phosphate <-> D-glucopyranose 6-phosphate in the cytosol. phosphoglucomutase, encoded by LF82_1632.

malonate decarboxylase activation
- 3'-dephospho-CoA + ATP -> 2'-(5''-triphospho-α-D-ribosyl)-3'-dephospho-CoA + adenine in the cytosol. 2-(5''-triphosphoribosyl)-3'-dephosphocoenzyme-A synthase, encoded by LF82_0311.

L-selenocysteine biosynthesis II (archaea and eukaryotes)
- H2O + selenide + ATP -> selenophosphate + phosphate + AMP in the cytosol. selenophosphate synthase, encoded by LF82_2113.
- a tRNAsec + L-serine + ATP -> an L-seryl-[tRNAsec] + diphosphate + AMP in the cytosol. seryl-tRNA synthetase, encoded by LF82_2118.

quinate degradation I
- 3-dehydroquinate <-> 3-dehydroshikimate + H2O in the cytosol. 3-dehydroquinate dehydratase, encoded by LF82_0143.

quinate degradation II
- 3-dehydroquinate <-> 3-dehydroshikimate + H2O in the cytosol. 3-dehydroquinate dehydratase, encoded by LF82_0143.

gallate biosynthesis
- 3-dehydroquinate <-> 3-dehydroshikimate + H2O in the cytosol. 3-dehydroquinate dehydratase, encoded by LF82_0143.

3-dehydroquinate biosynthesis I
- H2O + phosphoenolpyruvate + D-erythrose 4-phosphate <-> 3-deoxy-D-arabino-heptulosonate 7-phosphate + phosphate in the cytosol. phospho-2-dehydro-3-deoxyheptonate aldolase, Trp-sensitive, encoded by (LF82_0147) or (LF82_0145) or (LF82_0146).
- 3-deoxy-D-arabino-heptulosonate 7-phosphate -> 3-dehydroquinate + phosphate in the cytosol. 3-dehydroquinate synthase, encoded by LF82_0141.

acyl carrier protein metabolism
- all holo-acyl carrier proteins + H2O -> 4'-phosphopantetheine + all apo-acyl carrier proteins + H+ in the cytosol. acyl carrier protein phosphodiesterase, encoded by LF82_0201.
- all apo-acyl carrier proteins + CoA -> adenosine 3',5'-bisphosphate + all holo-acyl carrier proteins + H+ in the cytosol. holo-[acyl-carrier protein] synthase, encoded by (LF82_0023) or (LF82_0022).

protein N-glycosylation processing phase (plants and animals)
- Glc3Man9GlcNAc2-[protein] + H2O -> Glc2Man9GlcNAc2-[protein] + β-D-glucopyranose in the cytosol. hypothetical protein YgjK precursor, encoded by LF82_3229.

protein N-glycosylation processing phase (yeast)
- Glc3Man9GlcNAc2-[protein] + H2O -> Glc2Man9GlcNAc2-[protein] + β-D-glucopyranose in the cytosol. hypothetical protein YgjK precursor, encoded by LF82_3229.

cellulose and hemicellulose degradation (cellulolosome)
- a (1→4)-β-D-xylan + H2O -> a (1->4)-β-D-xylan oligosaccharide in the cytosol. putative xylanase, encoded by LF82_3383.

(1,4)-beta-D-xylan degradation
- a (1→4)-β-D-xylan + H2O -> a (1->4)-β-D-xylan oligosaccharide in the cytosol. putative xylanase, encoded by LF82_3383.

arsenate detoxification III (mycothiol)
- ATP [cytosol] + arsenous acid [cytosol] + H2O [cytosol] -> ADP [cytosol] + arsenous acid [extracellular] + phosphate [cytosol] + H+ [cytosol]. cell division inhibitor, membrane ATPase MinD, encoded by LF82_1350.

arsenate detoxification II
- ATP [cytosol] + arsenous acid [cytosol] + H2O [cytosol] -> ADP [cytosol] + arsenous acid [extracellular] + phosphate [cytosol] + H+ [cytosol]. cell division inhibitor, membrane ATPase MinD, encoded by LF82_1350.

roxarsone degradation I
- ATP [cytosol] + arsenous acid [cytosol] + H2O [cytosol] -> ADP [cytosol] + arsenous acid [extracellular] + phosphate [cytosol] + H+ [cytosol]. cell division inhibitor, membrane ATPase MinD, encoded by LF82_1350.

2-methylcitrate cycle II
- (2R,3S)-2-methylisocitrate <-> cis-2-methylaconitate + H2O in the cytosol. aconitate hydratase 2, encoded by LF82_0019.

erythro-tetrahydrobiopterin biosynthesis I
- GTP + H2O -> H+ + formate + 7,8-dihydroneopterin 3'-triphosphate in the cytosol. FolE subunit of GTP cyclohydrolase I, encoded by (LF82_0725) or (LF82_1806).
- 7,8-dihydroneopterin 3'-triphosphate -> (6R)-6-pyruvoyl-5,6,7,8-tetrahydropterin + triphosphate + H+ in the cytosol. putative 6-pyruvoyl tetrahydrobiopterin synthase, encoded by LF82_2179.

threo-tetrahydrobiopterin biosynthesis
- GTP + H2O -> H+ + formate + 7,8-dihydroneopterin 3'-triphosphate in the cytosol. FolE subunit of GTP cyclohydrolase I, encoded by (LF82_0725) or (LF82_1806).
- 7,8-dihydroneopterin 3'-triphosphate -> (6R)-6-pyruvoyl-5,6,7,8-tetrahydropterin + triphosphate + H+ in the cytosol. putative 6-pyruvoyl tetrahydrobiopterin synthase, encoded by LF82_2179.

trans-4-hydroxy-L-proline degradation I
- (4R)-4-hydroxy-2-oxoglutarate <-> glyoxylate + pyruvate in the cytosol. 2-keto-3-deoxygluconate 6-phosphate aldolase, encoded by LF82_0546.

PWY-8254
- cholate + NAD+ -> H+ + NADH + 3α,12α-dihydroxy-7-oxo-5β-cholan-24-oate in the cytosol. 7-alpha-hydroxysteroid dehydrogenase, encoded by LF82_0973.
- chenodeoxycholate + NAD+ -> 7-oxolithocholate + NADH + H+ in the cytosol. chenodeoxycholate dehydrogenase, encoded by LF82_0973.

8-amino-7-oxononanoate biosynthesis III
- H+ + L-alanine + pimeloyl-CoA -> CO2 + CoA + (8S)-8-amino-7-oxononanoate in the cytosol. hypothetical protein, encoded by (LF82_486) or (LF82_0237).

L-threonine degradation IV
- L-threonine <-> glycine + acetaldehyde in the cytosol. low-specificity L-threonine aldolase, encoded by LF82_1236.
- acetaldehyde + CoA + NAD+ <-> acetyl-CoA + NADH + H+ in the cytosol. hypothetical protein, encoded by LF82_0584.

2-aminoethylphosphonate degradation I
- acetaldehyde + CoA + NAD+ <-> acetyl-CoA + NADH + H+ in the cytosol. hypothetical protein, encoded by LF82_0584.

sulfoacetaldehyde degradation IV
- acetaldehyde + CoA + NAD+ <-> acetyl-CoA + NADH + H+ in the cytosol. hypothetical protein, encoded by LF82_0584.

triethylamine degradation
- acetaldehyde + CoA + NAD+ <-> acetyl-CoA + NADH + H+ in the cytosol. hypothetical protein, encoded by LF82_0584.

2-hydroxypenta-2,4-dienoate degradation
- acetaldehyde + CoA + NAD+ <-> acetyl-CoA + NADH + H+ in the cytosol. hypothetical protein, encoded by LF82_0584.

ethanol degradation I
- ethanol + NAD+ <-> acetaldehyde + NADH + H+ in the cytosol. hypothetical protein, encoded by (LF82_612) or (LF82_344) or (LF82_0035) or (LF82_3344) or (LF82_3262) or (LF82_2520) or (LF82_0585) or (LF82_0036) or (LF82_078).
- acetaldehyde + CoA + NAD+ <-> acetyl-CoA + NADH + H+ in the cytosol. hypothetical protein, encoded by LF82_0584.

2-deoxy-D-ribose degradation I
- 2-deoxy-D-ribose 5-phosphate <-> acetaldehyde + D-glyceraldehyde 3-phosphate in the cytosol. deoxyribose-phosphate aldolase, encoded by LF82_0466.
- acetaldehyde + CoA + NAD+ <-> acetyl-CoA + NADH + H+ in the cytosol. hypothetical protein, encoded by LF82_0584.

cis-genanyl-CoA degradation
- CoA + ATP + acetate -> acetyl-CoA + diphosphate + AMP in the cytosol. acetyl-CoA synthetase, encoded by LF82_0030.

ethanol degradation III
- CoA + ATP + acetate -> acetyl-CoA + diphosphate + AMP in the cytosol. acetyl-CoA synthetase, encoded by LF82_0030.

acetate conversion to acetyl-CoA
- CoA + ATP + acetate -> acetyl-CoA + diphosphate + AMP in the cytosol. acetyl-CoA synthetase, encoded by LF82_0030.

ethanol degradation IV
- CoA + ATP + acetate -> acetyl-CoA + diphosphate + AMP in the cytosol. acetyl-CoA synthetase, encoded by LF82_0030.
- ethanol + hydrogen peroxide -> 2 H2O + acetaldehyde in the cytosol. catalase HPII, encoded by (LF82_1136) or (LF82_1137).

ethanol degradation II
- CoA + ATP + acetate -> acetyl-CoA + diphosphate + AMP in the cytosol. acetyl-CoA synthetase, encoded by LF82_0030.
- ethanol + NAD+ <-> acetaldehyde + NADH + H+ in the cytosol. hypothetical protein, encoded by (LF82_612) or (LF82_344) or (LF82_0035) or (LF82_3344) or (LF82_3262) or (LF82_2520) or (LF82_0585) or (LF82_0036) or (LF82_078).

acetate and ATP formation from acetyl-CoA I
- ATP + acetate <-> ADP + acetyl phosphate in the cytosol. acetate kinase, encoded by (LF82_2233) or (LF82_0017).
- phosphate + acetyl-CoA <-> acetyl phosphate + CoA in the cytosol. phosphate acetyltransferase, encoded by (LF82_0583) or (LF82_1763).

glycine degradation (Stickland reaction)
- ATP + acetate <-> ADP + acetyl phosphate in the cytosol. acetate kinase, encoded by (LF82_2233) or (LF82_0017).

acetoacetate degradation (to acetyl CoA)
- acetyl-CoA + acetoacetate <-> acetate + acetoacetyl-CoA in the cytosol. putative acetyl-CoA:acetoacetyl-CoA transferase, encoded by LF82_708.
- 2 acetyl-CoA <-> CoA + acetoacetyl-CoA in the cytosol. acetyl-CoA acetyltransferase, encoded by (LF82_3647) or (LF82_0186) or (LF82_0613) or (LF82_0618).

pyruvate fermentation to (R)-acetoin I
- H+ + 2 pyruvate -> (S)-2-acetolactate + CO2 in the cytosol. acetolactate synthase, encoded by (LF82_1110) or (LF82_1109) or (LF82_1108) or (LF82_1107) or (LF82_1102) or (LF82_1106).

pyruvate fermentation to (R)-acetoin II
- H+ + 2 pyruvate -> (S)-2-acetolactate + CO2 in the cytosol. acetolactate synthase, encoded by (LF82_1110) or (LF82_1109) or (LF82_1108) or (LF82_1107) or (LF82_1102) or (LF82_1106).

pyruvate fermentation to (S)-acetoin
- H+ + 2 pyruvate -> (S)-2-acetolactate + CO2 in the cytosol. acetolactate synthase, encoded by (LF82_1110) or (LF82_1109) or (LF82_1108) or (LF82_1107) or (LF82_1102) or (LF82_1106).
- diacetyl + NADH + H+ -> (S)-acetoin + NAD+ in the cytosol. oxidoreductase UcpA, encoded by LF82_2355.

2-methylpropene degradation
- 2 acetyl-CoA <-> CoA + acetoacetyl-CoA in the cytosol. acetyl-CoA acetyltransferase, encoded by (LF82_3647) or (LF82_0186) or (LF82_0613) or (LF82_0618).
- (S)-3-hydroxybutanoyl-CoA + NAD+ <-> acetoacetyl-CoA + NADH + H+ in the cytosol. putative enzyme, encoded by (LF82_0619) or (LF82_0614).

mevalonate pathway II (archaea)
- 2 acetyl-CoA <-> CoA + acetoacetyl-CoA in the cytosol. acetyl-CoA acetyltransferase, encoded by (LF82_3647) or (LF82_0186) or (LF82_0613) or (LF82_0618).
- isopentenyl diphosphate <-> prenyl diphosphate in the cytosol. isopentenyl-diphosphate delta-isomerase, encoded by LF82_1088.

ethylmalonyl-CoA pathway
- 2 acetyl-CoA <-> CoA + acetoacetyl-CoA in the cytosol. acetyl-CoA acetyltransferase, encoded by (LF82_3647) or (LF82_0186) or (LF82_0613) or (LF82_0618).

(R)- and (S)-3-hydroxybutanoate biosynthesis (engineered)
- 2 acetyl-CoA <-> CoA + acetoacetyl-CoA in the cytosol. acetyl-CoA acetyltransferase, encoded by (LF82_3647) or (LF82_0186) or (LF82_0613) or (LF82_0618).
- (S)-3-hydroxybutanoyl-CoA + NAD+ <-> acetoacetyl-CoA + NADH + H+ in the cytosol. putative enzyme, encoded by (LF82_0619) or (LF82_0614).

isopropanol biosynthesis (engineered)
- 2 an oxidized ferredoxin [iron-sulfur] cluster + pyruvate + CoA <-> acetyl-CoA + CO2 + 2 a reduced ferredoxin [iron-sulfur] cluster + H+ in the cytosol. putative electron transport protein YccM, encoded by LF82_2692.
- 2 acetyl-CoA <-> CoA + acetoacetyl-CoA in the cytosol. acetyl-CoA acetyltransferase, encoded by (LF82_3647) or (LF82_0186) or (LF82_0613) or (LF82_0618).

isoprene biosynthesis II (engineered)
- 2 acetyl-CoA <-> CoA + acetoacetyl-CoA in the cytosol. acetyl-CoA acetyltransferase, encoded by (LF82_3647) or (LF82_0186) or (LF82_0613) or (LF82_0618).
- isopentenyl diphosphate <-> prenyl diphosphate in the cytosol. isopentenyl-diphosphate delta-isomerase, encoded by LF82_1088.

acetyl-CoA fermentation to butanoate
- butanoyl-CoA + acetate <-> butanoate + acetyl-CoA in the cytosol. hypothetical protein YdiF, encoded by (LF82_0188) or (LF82_2872) or (LF82_0185).
- 2 acetyl-CoA <-> CoA + acetoacetyl-CoA in the cytosol. acetyl-CoA acetyltransferase, encoded by (LF82_3647) or (LF82_0186) or (LF82_0613) or (LF82_0618).

mevalonate pathway III (archaea)
- 2 acetyl-CoA <-> CoA + acetoacetyl-CoA in the cytosol. acetyl-CoA acetyltransferase, encoded by (LF82_3647) or (LF82_0186) or (LF82_0613) or (LF82_0618).
- isopentenyl diphosphate <-> prenyl diphosphate in the cytosol. isopentenyl-diphosphate delta-isomerase, encoded by LF82_1088.

mevalonate pathway IV (archaea)
- 2 acetyl-CoA <-> CoA + acetoacetyl-CoA in the cytosol. acetyl-CoA acetyltransferase, encoded by (LF82_3647) or (LF82_0186) or (LF82_0613) or (LF82_0618).
- isopentenyl diphosphate <-> prenyl diphosphate in the cytosol. isopentenyl-diphosphate delta-isomerase, encoded by LF82_1088.

polyhydroxybutanoate biosynthesis
- 2 acetyl-CoA <-> CoA + acetoacetyl-CoA in the cytosol. acetyl-CoA acetyltransferase, encoded by (LF82_3647) or (LF82_0186) or (LF82_0613) or (LF82_0618).

2-deoxy-D-ribose degradation II
- 2 acetyl-CoA <-> CoA + acetoacetyl-CoA in the cytosol. acetyl-CoA acetyltransferase, encoded by (LF82_3647) or (LF82_0186) or (LF82_0613) or (LF82_0618).
- D-glycerate + ATP -> H+ + 2-phospho-D-glycerate + ADP in the cytosol. glycerate kinase 2, encoded by (LF82_0804) or (LF82_0889) or (LF82_729).

ketolysis
- 2 acetyl-CoA <-> CoA + acetoacetyl-CoA in the cytosol. acetyl-CoA acetyltransferase, encoded by (LF82_3647) or (LF82_0186) or (LF82_0613) or (LF82_0618).

ketogenesis
- 2 acetyl-CoA <-> CoA + acetoacetyl-CoA in the cytosol. acetyl-CoA acetyltransferase, encoded by (LF82_3647) or (LF82_0186) or (LF82_0613) or (LF82_0618).

mevalonate pathway I
- 2 acetyl-CoA <-> CoA + acetoacetyl-CoA in the cytosol. acetyl-CoA acetyltransferase, encoded by (LF82_3647) or (LF82_0186) or (LF82_0613) or (LF82_0618).
- isopentenyl diphosphate <-> prenyl diphosphate in the cytosol. isopentenyl-diphosphate delta-isomerase, encoded by LF82_1088.

methyl tert-butyl ether degradation
- 2 acetyl-CoA <-> CoA + acetoacetyl-CoA in the cytosol. acetyl-CoA acetyltransferase, encoded by (LF82_3647) or (LF82_0186) or (LF82_0613) or (LF82_0618).
- (S)-3-hydroxybutanoyl-CoA + NAD+ <-> acetoacetyl-CoA + NADH + H+ in the cytosol. putative enzyme, encoded by (LF82_0619) or (LF82_0614).

jadomycin biosynthesis
- ATP + acetyl-CoA + hydrogencarbonate -> ADP + phosphate + malonyl-CoA + H+ in the cytosol. acetyl-coenzyme A carboxylase carboxyl transferase subunit beta, encoded by (LF82_0011) or (LF82_0008) or (LF82_0009) or (LF82_0010).

PWY66-429
- ATP + acetyl-CoA + hydrogencarbonate -> ADP + phosphate + malonyl-CoA + H+ in the cytosol. acetyl-coenzyme A carboxylase carboxyl transferase subunit beta, encoded by (LF82_0011) or (LF82_0008) or (LF82_0009) or (LF82_0010).
- malonyl-CoA + a soluble [acyl-carrier protein] -> CoA + a malonyl-[acp] in the cytosol. putative transacylase, encoded by LF82_0606.

fatty acid biosynthesis initiation (type I)
- ATP + acetyl-CoA + hydrogencarbonate -> ADP + phosphate + malonyl-CoA + H+ in the cytosol. acetyl-coenzyme A carboxylase carboxyl transferase subunit beta, encoded by (LF82_0011) or (LF82_0008) or (LF82_0009) or (LF82_0010).

phosphate acquisition
- H2O + a phosphate monoester -> an alcohol + phosphate in the cytosol. AphA, subunit of acid phosphatase/phosphotransferase, encoded by (LF82_0099) or (LF82_2210) or (LF82_0100).

N-acetylneuraminate and N-acetylmannosamine degradation II
- N-acetylneuraminate <-> pyruvate + N-Acetyl-D-mannosamine in the cytosol. N-acetylneuraminate lyase (aldolase), encoded by LF82_1446.

N-acetylneuraminate and N-acetylmannosamine degradation I
- N-acetylneuraminate <-> pyruvate + N-Acetyl-D-mannosamine in the cytosol. N-acetylneuraminate lyase (aldolase), encoded by LF82_1446.
- N-acetyl-D-mannosamine 6-phosphate <-> N-acetyl-D-glucosamine 6-phosphate in the cytosol. N-acetyl-D-mannosamine-6-phosphate epimerase, encoded by LF82_1448.

L-cysteine biosynthesis I
- L-serine + acetyl-CoA -> O-acetyl-L-serine + CoA in the cytosol. serine acetyltransferase, encoded by LF82_0413.
- O-acetyl-L-serine + hydrogen sulfide -> L-cysteine + acetate + H+ in the cytosol. O-acetylserine sulfhydrolase A, encoded by (LF82_0419) or (LF82_0418).

alkane biosynthesis I
- a long-chain fatty acid + a soluble [acyl-carrier protein] + ATP -> a long-chain fatty acyl-[acyl-carrier protein] + AMP + diphosphate in the cytosol. bifunctional 2-acylglycerophosphoethanolamine acyltransferase/acyl-acyl carrier protein synthetase, encoded by LF82_0005.

fatty acid beta-oxidation (peroxisome, yeast)
- a 2,3,4-saturated fatty acid + CoA + ATP -> a 2,3,4-saturated fatty acyl CoA + diphosphate + AMP in the cytosol. 2,3,4-saturated fatty acyl-CoA synthetase, encoded by LF82_0615.
- CoA + a 2,3,4-saturated 3-oxoacyl-CoA -> a 2,3,4-saturated fatty acyl CoA + acetyl-CoA in the cytosol. acetyl-CoA acetyltransferase, encoded by (LF82_0186) or (LF82_0613) or (LF82_0618).

4-aminobenzoate biosynthesis
- chorismate + L-glutamine <-> 4-amino-4-deoxychorismate + L-glutamate in the cytosol. para-aminobenzoate synthase component I, encoded by (LF82_1586) or (LF82_1587).
- 4-amino-4-deoxychorismate -> H+ + 4-aminobenzoate + pyruvate in the cytosol. 4-amino-4-deoxychorismate lyase, encoded by LF82_1588.

4-aminobenzoate biosynthesis II
- 4-amino-4-deoxychorismate -> H+ + 4-aminobenzoate + pyruvate in the cytosol. 4-amino-4-deoxychorismate lyase, encoded by LF82_1588.

adenine and adenosine salvage I
- adenosine + phosphate <-> adenine + α-D-ribose-1-phosphate in the cytosol. purine nucleoside phosphorylase, encoded by LF82_0467.
- adenine + 5-phospho-α-D-ribose 1-diphosphate -> AMP + diphosphate in the cytosol. adenine phosphoribosyltransferase, encoded by LF82_0103.

(aminomethyl)phosphonate degradation
- adenine + 5-phospho-α-D-ribose 1-diphosphate -> AMP + diphosphate in the cytosol. adenine phosphoribosyltransferase, encoded by LF82_0103.
- H2O + diphosphate -> H+ + 2 phosphate in the cytosol. inorganic pyrophosphatase, encoded by LF82_1695.

glyphosate degradation III
- adenine + 5-phospho-α-D-ribose 1-diphosphate -> AMP + diphosphate in the cytosol. adenine phosphoribosyltransferase, encoded by LF82_0103.
- H2O + diphosphate -> H+ + 2 phosphate in the cytosol. inorganic pyrophosphatase, encoded by LF82_1695.

adenine and adenosine salvage II
- adenine + 5-phospho-α-D-ribose 1-diphosphate -> AMP + diphosphate in the cytosol. adenine phosphoribosyltransferase, encoded by LF82_0103.

sulfate activation for sulfonation
- H+ + ATP + sulfate <-> adenosine 5'-phosphosulfate + diphosphate in the cytosol. sulfate adenylyltransferase, encoded by (LF82_0412) or (LF82_0420).
- adenosine 5'-phosphosulfate + ATP -> H+ + 3'-phosphoadenylyl-sulfate + ADP in the cytosol. adenylylsulfate kinase, encoded by (LF82_0420) or (LF82_0411).

menaquinol-8 biosynthesis
- S-adenosyl-L-methionine + demethylmenaquinol-8 -> menaquinol-8 + H+ + S-adenosyl-L-homocysteine in the cytosol. ubiquinone/menaquinone biosynthesis methyltransferase ubiE, encoded by LF82_2350.

adenosine deoxyribonucleotides de novo biosynthesis
- ADP + a reduced thioredoxin -> dADP + an oxidized thioredoxin + H2O in the cytosol. ADP reductase, encoded by (LF82_1514) or (LF82_1511) or (LF82_1515) or (LF82_1512).
- dADP + ATP -> dATP + ADP in the cytosol. nucleoside diphosphate kinase, encoded by LF82_1474.

L-arginine degradation III (arginine decarboxylase/agmatinase pathway)
- L-arginine + H+ -> agmatine + CO2 in the cytosol. biodegradative arginine decarboxylase, encoded by (LF82_0037) or (LF82_2157).
- H2O + agmatine -> urea + putrescine in the cytosol. agmatinase, encoded by LF82_2158.

putrescine biosynthesis I
- L-arginine + H+ -> agmatine + CO2 in the cytosol. biodegradative arginine decarboxylase, encoded by (LF82_0037) or (LF82_2157).
- H2O + agmatine -> urea + putrescine in the cytosol. agmatinase, encoded by LF82_2158.

L-threonine degradation II
- glycine + acetyl-CoA <-> L-2-amino-3-oxobutanoate + CoA in the cytosol. 2-amino-3-ketobutyrate coenzyme A ligase, encoded by LF82_1140.
- L-threonine + NAD+ -> L-2-amino-3-oxobutanoate + NADH + H+ in the cytosol. threonine 3-dehydrogenase, encoded by LF82_2238.

PWY-8072
- L-alanine <-> D-alanine in the cytosol. alanine racemase 1, encoded by (LF82_0074) or (LF82_0434).

ansatrienin biosynthesis
- L-alanine <-> D-alanine in the cytosol. alanine racemase 1, encoded by (LF82_0074) or (LF82_0434).

L-alanine degradation I
- L-alanine <-> D-alanine in the cytosol. alanine racemase 1, encoded by (LF82_0074) or (LF82_0434).

pyruvate fermentation to ethanol II
- ethanol + NAD+ <-> acetaldehyde + NADH + H+ in the cytosol. hypothetical protein, encoded by (LF82_612) or (LF82_344) or (LF82_0035) or (LF82_3344) or (LF82_3262) or (LF82_2520) or (LF82_0585) or (LF82_0036) or (LF82_078).

acetaldehyde biosynthesis I
- ethanol + NAD+ <-> acetaldehyde + NADH + H+ in the cytosol. hypothetical protein, encoded by (LF82_612) or (LF82_344) or (LF82_0035) or (LF82_3344) or (LF82_3262) or (LF82_2520) or (LF82_0585) or (LF82_0036) or (LF82_078).

trehalose degradation VI (periplasmic)
- α,α-trehalose + H2O -> β-D-glucopyranose + α-D-glucopyranose in the cytosol. probable cytoplasmic trehalase, encoded by (LF82_2300) or (LF82_2297).
- α-D-glucopyranose <-> β-D-glucopyranose in the cytosol. aldose 1-epimerase, encoded by LF82_0795.

plasmalogen biosynthesis I (aerobic)
- a 1-long-chain acyl-glycerone 3-phosphate + a long-chain fatty alcohol -> a 1-alkyl-glycerone 3-phosphate + a long-chain fatty acid + H+ in the cytosol. hypothetical protein, encoded by LF82_3152.

allantoin degradation to ureidoglycolate II (ammonia producing)
- (S)-(+)-allantoin + H2O -> H+ + allantoate in the cytosol. allantoinase, encoded by LF82_0069.
- 2 H+ + allantoate + H2O -> (S)-ureidoglycine + ammonium + CO2 in the cytosol. allantoate amidohydrolase, encoded by LF82_0070.

allantoin degradation to ureidoglycolate I (urea producing)
- (S)-(+)-allantoin + H2O -> H+ + allantoate in the cytosol. allantoinase, encoded by LF82_0069.

D-allose degradation
- D-allopyranose + ATP -> aldehydo-D-allose 6-phosphate + ADP + H+ in the cytosol. D-allose kinase, encoded by LF82_0079.
- D-allulose 6-phosphate -> β-D-fructofuranose 6-phosphate in the cytosol. D-allulose-6-phosphate 3-epimerase, encoded by LF82_0078 and LF82_321.

melibiose degradation
- melibiose + H2O -> Galactose + D-glucopyranose in the cytosol. alpha-galactosidase monomer, subunit of alpha-galactosidase, encoded by (LF82_1308) or (LF82_2814).

putrescine degradation IV
- 4-aminobutanal + NAD+ + H2O -> 4-aminobutanoate + NADH + 2 H+ in the cytosol. hypothetical protein YgaF, encoded by (LF82_0220) or (LF82_3127).

putrescine degradation V
- 4-aminobutanal + NAD+ + H2O -> 4-aminobutanoate + NADH + 2 H+ in the cytosol. hypothetical protein YgaF, encoded by (LF82_0220) or (LF82_3127).

putrescine degradation I
- 4-aminobutanal + NAD+ + H2O -> 4-aminobutanoate + NADH + 2 H+ in the cytosol. hypothetical protein YgaF, encoded by (LF82_0220) or (LF82_3127).

adenosine nucleotides degradation III
- AMP + H2O -> D-ribofuranose 5-phosphate + adenine in the cytosol. AMP nucleosidase, encoded by LF82_0084.

acridone alkaloid biosynthesis
- chorismate + L-glutamine <-> H+ + anthranilate + L-glutamate + pyruvate in the cytosol. putative salicylate synthetase, encoded by (LF82_2312) or (LF82_2313) or (LF82_295).

4-hydroxy-2(1H)-quinolone biosynthesis
- chorismate + L-glutamine <-> H+ + anthranilate + L-glutamate + pyruvate in the cytosol. putative salicylate synthetase, encoded by (LF82_2312) or (LF82_2313) or (LF82_295).